One subsystem of 1778263.0 (lanl/friendlyNets), a genome-scale metabolic model of Candidatus Hoaglandella endobia: 33 reactions and 9 genes.
The model file names no subsystems; reactions are grouped by the subsystem or pathway that their identifiers have in BiGG, VMH, KEGG or MetaCyc, so a group may be only a fragment of its pathway.

1. (3R)-3-Hydroxybutanoyl-[acyl-carrier-protein] hydro-lyase, EC 2.3.1.85, 2.3.1.86, 4.2.1.58
   (R)-3-Hydroxyoctanoyl-[acyl-carrier protein] <=> (2E)-Octenoyl-[acp] + H2O  (cytosol)
   Genes: CUX97260.1 or CUX97272.1

2. Octanoyl-[acyl-carrier protein]:malonyl-CoA C-acyltransferase(decarboxylating, oxoacyl- and enoyl-reducing), EC 1.3.1.9, 2.3.1.86
   NADH + H+ + (2E)-Octenoyl-[acp] => Octanoyl-ACP + NAD  (cytosol)
   Genes: CUX96984.1

3. Octanoyl-[acyl-carrier protein]:malonyl-[acyl-carrier-protein] C-acyltransferase (decarboxylating), EC 2.3.1.179, 2.3.1.180, 2.3.1.41
   Octanoyl-ACP + Malonyl-acyl-carrierprotein- => CO2 + 3-oxodecanoyl-acp + ACP  (cytosol)
   Genes: CUX97192.1

4. (3R)-3-Hydroxydecanoyl-[acyl-carrier-protein]:NADP+ oxidoreductase, EC 1.1.1.100, 2.3.1.85, 2.3.1.86
   (R)-3-Hydroxydecanoyl-[acyl-carrier protein] + NADP <=> 3-oxodecanoyl-acp + NADPH + H+  (cytosol)
   Genes: CUX97215.1

5. [Acyl-carrier-protein] acetyltransferase
   hexadecanoyl-acp + CoA + H+ <=> Palmitoyl-CoA + ACP  (cytosol)
   Genes: CUX97216.1

6. Malonyl-CoA:[acyl-carrier-protein] S-malonyltransferase, EC 2.3.1.39, 2.3.1.85, 2.3.1.86
   H+ + Malonyl-CoA + ACP <=> CoA + Malonyl-acyl-carrierprotein-  (cytosol)
   Genes: CUX97216.1 or CUX97214.1

7. butyryl-[acyl-carrier protein]:malonyl-[acyl-carrier-protein] C-acyltransferase (decarboxylating), EC 2.3.1.179, 2.3.1.180, 2.3.1.41
   Butyryl-ACP + Malonyl-acyl-carrierprotein- => 3-Oxohexanoyl-[acp] + CO2 + ACP  (cytosol)
   Genes: CUX97192.1

8. (3R)-3-Hydroxyhexanoyl-[acyl-carrier-protein]:NADP+ oxidoreductase, EC 1.1.1.100, 2.3.1.85, 2.3.1.86
   D-3-Hydroxyhexanoyl-[acp] + NADP <=> NADPH + 3-Oxohexanoyl-[acp]  (cytosol)
   Genes: CUX97215.1

9. acetyl-CoA:[acyl-carrier-protein] S-acetyltransferase, EC 2.3.1.179, 2.3.1.180, 2.3.1.38
   Acetyl-CoA + ACP <=> CoA + Acetyl-ACP  (cytosol)
   Genes: CUX97214.1

10. Acyl-[acyl-carrier-protein]:malonyl-[acyl-carrier-protein] C-acyltransferase (decarboxylating), EC 2.3.1.179, 2.3.1.180, 2.3.1.41
   Acetyl-ACP + Malonyl-acyl-carrierprotein- => Acetoacetyl-ACP + CO2 + ACP  (cytosol)
   Genes: CUX97192.1

11. (3R)-3-Hydroxybutanoyl-[acyl-carrier protein]:NADP+ oxidoreductase, EC 1.1.1.100, 2.3.1.85, 2.3.1.86
   NADP + (R)-3-Hydroxybutanoyl-[acyl-carrier protein] <=> NADPH + Acetoacetyl-ACP  (cytosol)
   Genes: CUX97215.1

12. hexanoyl-[acyl-carrier protein]:malonyl-[acyl-carrier-protein] C-acyltransferase (decarboxylating), EC 2.3.1.179, 2.3.1.180, 2.3.1.41
   Hexanoyl-ACP + H+ + Malonyl-acyl-carrierprotein- => 3-oxooctanoyl-acp + CO2 + ACP  (cytosol)
   Genes: CUX97192.1

13. (3R)-3-Hydroxyoctanoyl-[acyl-carrier-protein]:NADP+ oxidoreductase, EC 1.1.1.100, 2.3.1.85, 2.3.1.86
   NADP + (R)-3-Hydroxyoctanoyl-[acyl-carrier protein] <=> NADPH + H+ + 3-oxooctanoyl-acp  (cytosol)
   Genes: CUX97215.1

14. Decanoyl-[acyl-carrier protein]:malonyl-[acyl-carrier-protein] C-acyltransferase (decarboxylating), EC 2.3.1.179, 2.3.1.180, 2.3.1.41
   Decanoyl-ACP + Malonyl-acyl-carrierprotein- => 3-oxododecanoyl-acp + CO2 + ACP  (cytosol)
   Genes: CUX97192.1

15. (3R)-3-Hydroxydodecanoyl-[acyl-carrier-protein]:NADP+ oxidoreductase, EC 1.1.1.100, 2.3.1.85, 2.3.1.86
   D-3-Hydroxydodecanoyl-[acp] + NADP <=> NADPH + 3-oxododecanoyl-acp  (cytosol)
   Genes: CUX97215.1

16. dodecanoyl-[acyl-carrier-protein]:malonyl-[acyl-carrier-protein] C-acyltransferase (decarboxylating), EC 2.3.1.179, 2.3.1.180, 2.3.1.41
   Dodecanoyl-ACP + Malonyl-acyl-carrierprotein- => 3-oxotetradecanoyl-acp + CO2 + ACP  (cytosol)
   Genes: CUX97192.1

17. (3R)-3-Hydroxytetradecanoyl-[acyl-carrier-protein]:NADP+ oxidoreductase, EC 1.1.1.100, 2.3.1.85, 2.3.1.86
   NADP + HMA <=> NADPH + 3-oxotetradecanoyl-acp  (cytosol)
   Genes: CUX97215.1

18. Tetradecanoyl-[acyl-carrier protein]:malonyl-[acyl-carrier-protein] C-acyltransferase (decarboxylating), EC 2.3.1.179, 2.3.1.180, 2.3.1.41
   Myristoyl-ACP + Malonyl-acyl-carrierprotein- => CO2 + 3-oxohexadecanoyl-acp + ACP  (cytosol)
   Genes: CUX97192.1

19. (3R)-3-Hydroxypalmitoyl-[acyl-carrier-protein]:NADP+ oxidoreductase, EC 1.1.1.100, 2.3.1.85, 2.3.1.86
   R-3-hydroxypalmitoyl-acyl-carrierprotein- + NADP <=> 3-oxohexadecanoyl-acp + NADPH  (cytosol)
   Genes: CUX97215.1

20. (3R)-3-Hydroxybutanoyl-[acyl-carrier-protein] hydro-lyase, EC 4.2.1.58
   (R)-3-Hydroxybutanoyl-[acyl-carrier protein] <=> But-2-enoyl-[acyl-carrier protein] + H2O  (cytosol)
   Genes: CUX97260.1 or CUX97272.1

21. Butyryl-[acyl-carrier protein]:malonyl-CoA C-acyltransferase(decarboxylating, oxoacyl- and enoyl-reducing), EC 1.3.1.9, 2.3.1.86
   NADH + 2 H+ + But-2-enoyl-[acyl-carrier protein] => NAD + Butyryl-ACP  (cytosol)
   Genes: CUX96984.1

22. (3R)-3-Hydroxypalmitoyl-[acyl-carrier-protein] hydro-lyase, EC 2.3.1.85, 2.3.1.86, 4.2.1.59
   HMA <=> (2E)-Tetradecenoyl-[acp] + H2O  (cytosol)
   Genes: CUX97272.1

23. Tetradecanoyl-[acyl-carrier protein]:malonyl-CoA C-acyltransferase(decarboxylating, oxoacyl- and enoyl-reducing), EC 1.3.1.9, 2.3.1.86
   NADH + 2 H+ + (2E)-Tetradecenoyl-[acp] => NAD + Myristoyl-ACP  (cytosol)
   Genes: CUX96984.1

24. (3R)-3-Hydroxybutanoyl-[acyl-carrier-protein] hydro-lyase, EC 2.3.1.85, 2.3.1.86, 4.2.1.58
   D-3-Hydroxyhexanoyl-[acp] <=> (2E)-Hexenoyl-[acp] + H2O  (cytosol)
   Genes: CUX97260.1 or CUX97272.1

25. Hexanoyl-[acyl-carrier protein]:malonyl-CoA C-acyltransferase(decarboxylating, oxoacyl- and enoyl-reducing), EC 1.3.1.9, 2.3.1.86
   NADH + H+ + (2E)-Hexenoyl-[acp] => NAD + Hexanoyl-ACP  (cytosol)
   Genes: CUX96984.1

26. (3R)-3-Hydroxybutanoyl-[acyl-carrier-protein] hydro-lyase, EC 2.3.1.85, 2.3.1.86, 4.2.1.58
   D-3-Hydroxydodecanoyl-[acp] <=> H2O + (2E)-Dodecenoyl-[acp]  (cytosol)
   Genes: CUX97260.1 or CUX97272.1

27. Dodecanoyl-[acyl-carrier protein]:malonyl-CoA C-acyltransferase(decarboxylating, oxoacyl- and enoyl-reducing), EC 1.3.1.9, 2.3.1.86
   (2E)-Dodecenoyl-[acp] + NADH + 2 H+ => Dodecanoyl-ACP + NAD  (cytosol)
   Genes: CUX96984.1

28. Acetyl-CoA:carbon-dioxide ligase (ADP-forming), EC 6.4.1.2
   ATP + Acetyl-CoA + H2CO3 => ADP + Phosphate + H+ + Malonyl-CoA  (cytosol)
   Genes: CUX97256.1 or CUX97194.1

29. (3R)-3-Hydroxypalmitoyl-[acyl-carrier-protein] hydro-lyase, EC 2.3.1.85, 2.3.1.86, 4.2.1.61
   R-3-hydroxypalmitoyl-acyl-carrierprotein- <=> H2O + (2E)-Hexadecenoyl-[acp]  (cytosol)
   Genes: CUX97272.1 or CUX97260.1

30. Hexadecanoyl-[acyl-carrier protein]:malonyl-CoA C-acyltransferase(decarboxylating, oxoacyl- and enoyl-reducing), EC 1.3.1.9, 2.3.1.86
   (2E)-Hexadecenoyl-[acp] + NADH + H+ => NAD + hexadecanoyl-acp  (cytosol)
   Genes: CUX96984.1

31. (3R)-3-Hydroxybutanoyl-[acyl-carrier-protein] hydro-lyase, EC 2.3.1.85, 2.3.1.86, 4.2.1.58
   (R)-3-Hydroxydecanoyl-[acyl-carrier protein] <=> H2O + H+ + (2E)-Decenoyl-[acp]  (cytosol)
   Genes: CUX97272.1

32. Decanoyl-[acyl-carrier protein]:malonyl-CoA C-acyltransferase(decarboxylating, oxoacyl- and enoyl-reducing), EC 1.3.1.9, 2.3.1.86
   (2E)-Decenoyl-[acp] + NADH + 2 H+ => NAD + Decanoyl-ACP  (cytosol)
   Genes: CUX96984.1

33. decenoyl-[acyl-carrier-protein] delta2-trans-delta3-cis-isomerase, EC 5.3.3.14
   (2E)-Decenoyl-[acp] <=> cis-3-Decenoyl-[acyl-carrier protein]  (cytosol)
   Genes: CUX97272.1 or CUX97272.1

Subsystem: Fatty acid biosynthesis